Glyoxylate Metabolism in an organism or community that the file does not name
Subsystem of SRR9220547.asm1 (Gibbons-Lab/2021_microbiome_course_data), a genome-scale metabolic model of an organism or community that the file does not name. It holds 4 reactions and 4 genes.
The model file names no subsystems; reactions are grouped by the subsystem or pathway that their identifiers have in BiGG, VMH, KEGG or MetaCyc, so a group may be only a fragment of its pathway.

reaction | equation | compartment | EC | gene rule | PMID
GLXCL: Glyoxalate carboligase | 2 Glyoxylate + H+ => 2-Hydroxy-3-oxopropanoate + CO2 | cytosol | 4.1.1.47 | k141_1324_44 | -
GLYCK: Glycerate kinase | ATP + (R)-Glycerate => 3-Phospho-D-glycerate + ADP + H+ | cytosol | 2.7.1.31 | k141_808_3 | -
GLYCLTDx: Glycolate dehydrogenase (NAD) | Glyoxylate + H+ + Nicotinamide adenine dinucleotide - reduced => Glycolate + Nicotinamide adenine dinucleotide | cytosol | 1.1.1.26, 1.1.1.29, 1.1.1.79 | k141_369_13 or k141_739_50 | -
GLYCLTDy: Glycolate dehydrogenase (NADP) | Glyoxylate + H+ + Nicotinamide adenine dinucleotide phosphate - reduced => Glycolate + Nicotinamide adenine dinucleotide phosphate | cytosol | 1.1.1.79 | k141_369_13 | -

Genes: k141_1324_44, k141_808_3, k141_369_13, k141_739_50